. (ModelSEED/MicrobiomeNotebooks): Taurine and hypotaurine metabolism
Organism: Slackia exigua ATCC 700122
4 reactions and 3 genes.
The model file names no subsystems; reactions are grouped by the subsystem or pathway that their identifiers have in BiGG, VMH, KEGG or MetaCyc, so a group may be only a fragment of its pathway.

- ATP + Acetate ⇌ ADP + Acetylphosphate in the cytosol. ATP:acetate phosphotransferase (EC 2.7.2.1, 2.7.2.15), encoded by BMFKAM_04295.
- Phosphate + Acetyl-CoA ⇌ CoA + Acetylphosphate in the cytosol. acetyl-CoA:phosphate acetyltransferase (EC 2.3.1.8), encoded by BMFKAM_02640 or BMFKAM_04300.
- H+ + L-Cysteate → CO2 + Taurine in the cytosol. 3-Sulfo-L-alanine carboxy-lyase (taurine-forming) (EC 4.1.1.-, 4.1.1.15, 4.1.1.29), no gene assigned.
- Taurine + H2O + 2 Cytochrome c3+ → NH3 + 2 H+ + 2 Cytochrome c2+ + Sulfoacetaldehyde in the cytosol. Taurine:ferricytochrome-c oxidoreductase (deaminating) (EC 1.4.2.-), no gene assigned.